Cardiolipin Biosynthesis CL(10:0/14:0/18:0/i-21:0) (SMP0177532, PW179224)

Organism: Homo sapiens
Category: Metabolite Pathway / Metabolic

Summary
Cardiolipin (CL) is an important component of the inner mitochondrial membrane where it constitutes about 20% of the total lipid composition. It is essential for the optimal function of numerous enzymes that are involved in mitochondrial energy metabolism (Wikipedia). Cardiolipin biosynthesis occurs mainly in the mitochondria, but there also exists an alternative synthesis route for CDP-diacylglycerol that takes place in the endoplasmic reticulum. This second route may supplement this pathway. All membrane-localized enzymes are coloured dark green in the image. First, dihydroxyacetone phosphate (or glycerone phosphate) from glycolysis is used by the cytosolic enzyme glycerol-3-phosphate dehydrogenase [NAD(+)] to synthesize sn-glycerol 3-phosphate. Second, the mitochondrial outer membrane enzyme glycerol-3-phosphate acyltransferase esterifies an acyl-group to the sn-1 position of sn-glycerol 3-phosphate to form 1-acyl-sn-glycerol 3-phosphate (lysophosphatidic acid or LPA). Third, the enzyme 1-acyl-sn-glycerol-3-phosphate acyltransferase converts LPA into phosphatidic acid (PA or 1,2-diacyl-sn-glycerol 3-phosphate) by esterifying an acyl-group to the sn-2 position of the glycerol backbone. PA is then transferred to the inner mitochondrial membrane to continue cardiolipin synthesis. Fourth, magnesium-dependent phosphatidate cytidylyltransferase catalyzes the conversion of PA into CDP-diacylglycerol. Fifth, CDP-diacylglycerol--glycerol-3-phosphate 3-phosphatidyltransferase synthesizes phosphatidylglycerophosphate (PGP). Sixth, phosphatidylglycerophosphatase and protein-tyrosine phosphatase dephosphorylates PGP to form phosphatidylglycerol (PG). Last, cardiolipin synthase catalyzes the synthesis of cardiolipin by transferring a phosphatidyl group from a second CDP-diacylglycerol to PG. It requires a divalent metal cation cofactor.

Reactions among these elements
1. Dihydroxyacetone phosphate + NADH => Glycerol 3-phosphate + NAD; enzyme: Glycerol-3-phosphate dehydrogenase [NAD(+)], cytoplasmic (GPD1)
2. Decanoyl-CoA + Glycerol 3-phosphate => Coenzyme A + LysoPA(10:0/0:0); enzyme: Glycerol-3-phosphate acyltransferase (GPAM), glycerol-3-phosphate acyltransferase
3. LysoPA(10:0/0:0) + Tetradecanoyl-CoA  => Coenzyme A + PA(10:0/14:0); enzyme: 1-Acyl-sn-glycerol-3-phosphate acyltransferase epsilon

Proteins
Glycerol-3-phosphate dehydrogenase [NAD(+)], cytoplasmic (GPD1, P21695); 1-Acyl-sn-glycerol-3-phosphate acyltransferase epsilon (AGPAT5, Q9NUQ2); Phosphatidate cytidylyltransferase 2 (CDS2, O95674); CDP-diacylglycerol--glycerol-3-phosphate 3-phosphatidyltransferase, mitochondrial (PGS1, Q32NB8); Phosphatidylglycerophosphatase and protein-tyrosine phosphatase 1 (PTPMT1, Q8WUK0); Glycerol-3-phosphate acyltransferase

Genes in the diagram
GPAM

Metabolites
CDP-DG(10:0/14:0); Coenzyme A; Cytidine monophosphate; Cytidine triphosphate; Decanoyl-CoA; Dihydroxyacetone phosphate; Glycerol 3-phosphate; Hydrogen Ion; LysoPA(10:0/0:0); NAD; NADH; PA(10:0/14:0); PG(16:0/16:0); PGP(10:0/14:0); Phosphate; Pyrophosphate; Tetradecanoyl-CoA ; Water

References
PMID 16678169, PMID 21173190, PMID 22409430, PMID 18238778, PMID 24549054, PMID 7772607, PMID 14702039, PMID 17974005